Terpenoid backbone biosynthesis in Acinetobacter baumannii (strain ACICU)
Subsystem of Path2Models BMID000000140255, a genome-scale metabolic model of Acinetobacter baumannii (strain ACICU). It holds 17 reactions and 25 genes.
The model assigns no subsystems; reactions are grouped by the KEGG pathway of their KEGG reaction, so a group may be only a fragment of its pathway. Arrows are two-way because the pipeline did not curate directions.

- CoA + acetoacetyl-CoA(4-) <-> 2 acetyl-CoA(4-) in the intracellular. Acetyl-CoA:acetyl-CoA C-acetyltransferase (EC 2.3.1.16, 2.3.1.9), encoded by ACICU_01391 or ACICU_01767 or ACICU_02254 or ACICU_03091 or ACICU_03100. KEGG R00238.
- H(+) + pyruvate + D-glyceraldehyde 3-phosphate <-> CO(2) + 1-deoxy-D-xylulose 5-phosphate(2-) in the intracellular. 1-Deoxy-D-xylulose-5-phosphate pyruvate-lyase (carboxylating) (EC 2.2.1.7), encoded by ACICU_03307 or MetaCyc_GI27_3374_MONOMER. KEGG R05636.
- H(+) + NADPH + 1-deoxy-D-xylulose 5-phosphate(2-) <-> 2-C-methyl-D-erythritol 4-phosphate(2-) + NADP(+) in the intracellular. 1-Deoxy-D-xylulose-5-phosphate isomeroreductase (EC 1.1.1.267), encoded by ACICU_02094 or MetaCyc_GI27_2132_MONOMER. KEGG R05688.
- H(+) + diphosphate(3-) + 4-CDP-2-C-methyl-D-erythritol(2-) <-> H(+) + 2-C-methyl-D-erythritol 4-phosphate(2-) + CTP(3-) in the intracellular. CTP: 2-C-Methyl-D-erythritol 4-phosphate cytidylyltransferase (EC 2.7.7.60), encoded by ACICU_02004 or MetaCyc_GI27_2042_MONOMER. KEGG R05633.
- Dimethylallyl diphosphate + H2O + NADP(+) <-> H(+) + NADPH + 1-hydroxy-2-methyl-2-(E)-butenyl 4-diphosphate in the intracellular. dimethyallyl diphosphate:NADP+ oxidoreductase (EC 1.17.1.2), encoded by ACICU_03371 or MetaCyc_GI27_3438_MONOMER. KEGG R07219.
- H(+) + 2-C-methyl-D-erythritol 2,4-cyclic diphosphate(2-) + 2 reduced ferredoxin <-> 2 oxidized ferredoxin + H2O + 1-hydroxy-2-methyl-2-(E)-butenyl 4-diphosphate in the intracellular. (E)-4-hydroxy-3-methylbut-2-en-1-yl-diphosphate:oxidized ferredoxin oxidoreductase (hydrating) (EC 1.17.7.1), encoded by ACICU_00511 or MetaCyc_GI27_532_MONOMER. KEGG R08689.
- Dimethylallyl diphosphate + H2O + NAD(+) <-> H(+) + NADH(2-) + 1-hydroxy-2-methyl-2-(E)-butenyl 4-diphosphate in the intracellular. R08210 (EC 1.17.1.2), encoded by ACICU_03371. KEGG R08210.
- H2O + NADP(+) + Isopentenyl diphosphate <-> H(+) + NADPH + 1-hydroxy-2-methyl-2-(E)-butenyl 4-diphosphate in the intracellular. isopentenyl-diphosphate:NAD(P)+ oxidoreductase (EC 1.17.1.2), encoded by ACICU_03371 or MetaCyc_GI27_3438_MONOMER. KEGG R05884.
- H2O + NAD(+) + Isopentenyl diphosphate <-> H(+) + NADH(2-) + 1-hydroxy-2-methyl-2-(E)-butenyl 4-diphosphate in the intracellular. isopentenyl-diphosphate:NAD+ oxidoreductase (EC 1.17.1.2), encoded by ACICU_03371. KEGG R08209.
- H(+) + 4-CDP-2-C-methyl-D-erythritol 2-phosphate + ADP <-> 4-CDP-2-C-methyl-D-erythritol(2-) + ATP in the intracellular. ATP:4-(Cytidine 5'-diphospho)-2-C-methyl-D-erythritol 2-phosphotransferase (EC 2.7.1.148), encoded by ACICU_00788 or MetaCyc_GI27_819_MONOMER. KEGG R05634.
- 4-CDP-2-C-methyl-D-erythritol 2-phosphate <-> 2-C-methyl-D-erythritol 2,4-cyclic diphosphate(2-) + CMP in the intracellular. 2-Phospho-4-(cytidine 5'-diphospho)-2-C-methyl-D-erythritol CMP-lyase (cyclizing) (EC 4.6.1.12), encoded by ACICU_02105 or MetaCyc_GI27_2143_MONOMER. KEGG R05637.
- Dimethylallyl diphosphate <-> Isopentenyl diphosphate in the intracellular. Isopentenyl-diphosphate delta3-delta2-isomerase (EC 5.3.3.2), no gene assigned. KEGG R01123.
- Dimethylallyl diphosphate + Isopentenyl diphosphate <-> Geranyl diphosphate + diphosphate(3-) in the intracellular. GPPSYN-RXN (EC 2.5.1.1, 2.5.1.10, 2.5.1.29), encoded by ACICU_03012. KEGG R01658.
- Geranyl diphosphate + Isopentenyl diphosphate <-> diphosphate(3-) + Farnesyl diphosphate in the intracellular. Geranyl-diphosphate:isopentenyl-diphosphate geranyltrans-transferase (EC 2.5.1.1, 2.5.1.10, 2.5.1.29), encoded by ACICU_03012. KEGG R02003.
- Farnesyl diphosphate + 8 Isopentenyl diphosphate <-> 8 diphosphate(3-) + Undecaprenyl diphosphate in the intracellular. (2E,6E)-farnesyl-diphosphate:isopentenyl-diphosphate cistransferase (adding 8 isopentenyl units) (EC 2.5.1.31), encoded by ACICU_02096 or MetaCyc_GI27_2134_MONOMER. KEGG R06447.
- Farnesyl diphosphate + 5 Isopentenyl diphosphate <-> 5 diphosphate(3-) + all-trans-Octaprenyl diphosphate in the intracellular. (2E,6E)-farnesyl-diphosphate:isopentenyl-diphosphate farnesyltranstransferase (adding 5 isopentenyl units) (EC 2.5.1.90), encoded by ACICU_02984. KEGG R09248.
- Farnesyl diphosphate + Isopentenyl diphosphate <-> diphosphate(3-) + Geranylgeranyl diphosphate in the intracellular. trans,trans-Farnesyl-diphosphate:isopentenyl-diphosphate farnesyltranstransferase (EC 2.5.1.29), encoded by MetaCyc_GI27_3036_MONOMER or MetaCyc_GI27_3064_MONOMER. KEGG R02061.

Genes: ACICU_01391, ACICU_01767, ACICU_02254, ACICU_03091, ACICU_03100, ACICU_03307, MetaCyc_GI27_3374_MONOMER, ACICU_02094, MetaCyc_GI27_2132_MONOMER, ACICU_02004, MetaCyc_GI27_2042_MONOMER, ACICU_00788, MetaCyc_GI27_819_MONOMER, ACICU_02105, MetaCyc_GI27_2143_MONOMER, ACICU_00511, MetaCyc_GI27_532_MONOMER, ACICU_03371, MetaCyc_GI27_3438_MONOMER, ACICU_03012, ACICU_02096, MetaCyc_GI27_2134_MONOMER, ACICU_02984, MetaCyc_GI27_3036_MONOMER, MetaCyc_GI27_3064_MONOMER